One subsystem of Path2Models BMID000000141829, a genome-scale metabolic model of Proteus mirabilis (strain HI4320): 13 reactions and 18 genes.
The model assigns no subsystems; reactions are grouped by the KEGG pathway of their KEGG reaction, so a group may be only a fragment of its pathway. Arrows are two-way because the pipeline did not curate directions.

1. D-fructose-1,6-bisphosphate D-glyceraldehyde-3-phosphate-lyase (glycerone-phosphate-forming), EC 4.1.2.13
   D-fructofuranose 1,6-bisphosphate(4-) <-> D-glyceraldehyde 3-phosphate + glycerone phosphate  (intracellular)
   Genes: fbaA [PMI0243] or fbaB [PMI1592] or MetaCyc_GJIW_243_MONOMER or MetaCyc_GJIW_1609_MONOMER
   KEGG R01068, R01070

2. D-glyceraldehyde-3-phosphate aldose-ketose-isomerase, EC 5.3.1.1
   glycerone phosphate <-> D-glyceraldehyde 3-phosphate  (intracellular)
   Genes: tpiA [PMI3205] or MetaCyc_GJIW_3262_MONOMER
   KEGG R01015

3. D-Fructose 1-phosphate D-glyceraldehyde-3-phosphate-lyase, EC 4.1.2.13
   D-glyceraldehyde + glycerone phosphate <-> D-fructofuranose 1-phosphate(2-)  (intracellular)
   Genes: fbaA [PMI0243] or fbaB [PMI1592] or MetaCyc_GJIW_243_MONOMER or MetaCyc_GJIW_1609_MONOMER
   KEGG R02568

4. ATP:D-fructose-1-phosphate 6-phosphotransferase, EC 2.7.1.56
   H(+) + D-fructofuranose 1,6-bisphosphate(4-) + ADP <-> ATP + D-fructofuranose 1-phosphate(2-)  (intracellular)
   Genes: fruK [PMI2157] or MetaCyc_GJIW_2195_MONOMER
   KEGG R02071

5. ATP:D-fructose-6-phosphate 1-phosphotransferase, EC 2.7.1.11
   H(+) + D-fructofuranose 1,6-bisphosphate(4-) + ADP <-> ATP + beta-D-fructofuranose 6-phosphate(2-)  (intracellular)
   Genes: pfkA [PMI3203] or glpX [PMI1524] or fbp [PMI3397] or MetaCyc_GJIW_3260_MONOMER
   KEGG R00756, R04779

6. D-Fructose-1,6-bisphosphate 1-phosphohydrolase, EC 3.1.3.11
   H2O + D-fructofuranose 1,6-bisphosphate(4-) <-> beta-D-fructofuranose 6-phosphate(2-) + phosphate  (intracellular)
   Genes: glpX [PMI1524] or fbp [PMI3397] or pfkA [PMI3203] or MetaCyc_GJIW_1541_MONOMER or MetaCyc_GJIW_3479_MONOMER
   KEGG R00762, R04780

7. ATP:D-fructose 6-phosphotransferase, EC 2.7.1.1, 2.7.1.4
   H(+) + ADP + beta-D-fructofuranose 6-phosphate(2-) <-> beta-D-fructofuranose + ATP  (intracellular)
   Genes: PMI_RS10785 [PMI2189] or MetaCyc_GJIW_2226_MONOMER
   KEGG R00760, R00867

8. alpha-D-Glucose aldose-ketose-isomerase, EC 5.3.1.5
   alpha-D-glucose <-> beta-D-fructofuranose  (intracellular)
   Genes: xylA [PMI1273]
   KEGG R00878

9. diphosphate:D-fructose-6-phosphate 1-phosphotransferase, EC 2.7.1.90
   H(+) + D-fructofuranose 1,6-bisphosphate(4-) + phosphate <-> diphosphate(3-) + beta-D-fructofuranose 6-phosphate(2-)  (intracellular)
   Genes: glpX [PMI1524] or pfkA [PMI3203] or fbp [PMI3397]
   KEGG R00764, R02073

10. D-mannose-6-phosphate aldose-ketose-isomerase, EC 5.3.1.8
   beta-D-fructofuranose 6-phosphate(2-) <-> D-mannopyranose 6-phosphate(2-)  (intracellular)
   KEGG R00772, R01819

11. D-mannose 6-phosphate 1,6-phosphomutase, EC 5.4.2.8
   alpha-D-mannose 1-phosphate(2-) <-> D-mannopyranose 6-phosphate(2-)  (intracellular)
   Genes: MetaCyc_GJIW_3496_MONOMER
   KEGG R01818

12. GTP:alpha-D-mannose-1-phosphate guanylyltransferase, EC 2.7.7.13
   H(+) + GTP + alpha-D-mannose 1-phosphate(2-) <-> diphosphate(3-) + GDP-alpha-D-mannose  (intracellular)
   KEGG R00885

13. R02438
   L-rhamnofuranose <-> L-rhamnopyranose  (intracellular)
   KEGG R02438

Subsystem: Fructose and mannose metabolism